Pathway: Arginine and proline metabolism - Vibrio cholerae O1 El Tor MS6
KEGG pathway vcs00330
Organism: Vibrio cholerae O1 El Tor MS6 (Prokaryotes > Bacteria > other Gammaproteobacteria > Vibrio)
Projected from a reference pathway through KEGG orthologs, so not all of it need apply to this organism.
Class: Metabolism > Amino acid metabolism

[Proline biosynthesis, glutamate => proline (module M00015, complete in this genome)]
Step 1: L-Glutamate => L-Glutamyl 5-phosphate. ATP + L-Glutamate <=> ADP + L-Glutamyl 5-phosphate (R00239, EC 2.7.2.11). Catalysed by glutamate 5-kinase: MS6_2019.
Step 2: L-Glutamyl 5-phosphate => L-Glutamate 5-semialdehyde. L-Glutamate 5-semialdehyde + Orthophosphate + NADP+ <=> L-Glutamyl 5-phosphate + NADPH + H+ (R03313, EC 1.2.1.41). Catalysed by glutamate-5-semialdehyde dehydrogenase: MS6_2018.
Step 3: L-Glutamate 5-semialdehyde <=> (S)-1-Pyrroline-5-carboxylate. L-Glutamate 5-semialdehyde <=> (S)-1-Pyrroline-5-carboxylate + H2O (R03314). Non-enzymatic.
Step 4: (S)-1-Pyrroline-5-carboxylate <=> L-Proline. L-Proline + NADP+ <=> (S)-1-Pyrroline-5-carboxylate + NADPH + H+ (R01251, EC 1.5.1.2). Catalysed by pyrroline-5-carboxylate reductase: MS6_0312.

[Proline degradation, proline => glutamate (module M00970, complete in this genome)]
Step 1: L-Proline => (S)-1-Pyrroline-5-carboxylate. L-Proline + Quinone <=> (S)-1-Pyrroline-5-carboxylate + Hydroquinone (R01253, EC 1.5.5.2). Catalysed by RHH-type transcriptional regulator, proline utilization regulon repressor / proline dehydrogenase / delta 1-pyrroline-5-carboxylate dehydrogenase: MS6_A1103.
Step 2: (S)-1-Pyrroline-5-carboxylate <=> L-Glutamate 5-semialdehyde. L-Glutamate 5-semialdehyde <=> (S)-1-Pyrroline-5-carboxylate + H2O (R03314). Non-enzymatic.
Step 3: L-Glutamate 5-semialdehyde => L-Glutamate. L-Glutamate 5-semialdehyde + NADP+ + H2O <=> L-Glutamate + NADPH + H+ (R13148, EC 1.2.1.88). Catalysed by RHH-type transcriptional regulator, proline utilization regulon repressor / proline dehydrogenase / delta 1-pyrroline-5-carboxylate dehydrogenase: MS6_A1103.

[Arginine succinyltransferase pathway, arginine => glutamate (module M00879, partly present)]
Step 1: L-Arginine => N2-Succinyl-L-arginine. Succinyl-CoA + L-Arginine <=> CoA + N2-Succinyl-L-arginine (R00832, EC 2.3.1.109). Catalysed by arginine N-succinyltransferase: MS6_2338.
Step 2: N2-Succinyl-L-arginine => N2-Succinyl-L-ornithine. Reaction R04189. No gene is listed for this step.
Step 3: N2-Succinyl-L-ornithine => N-Succinyl-L-glutamate 5-semialdehyde. Reaction R04217. No gene is listed for this step.
Step 4: N-Succinyl-L-glutamate 5-semialdehyde => N-Succinyl-L-glutamate. N-Succinyl-L-glutamate 5-semialdehyde + NAD+ + H2O <=> N-Succinyl-L-glutamate + NADH + H+ (R05049, EC 1.2.1.71). Catalysed by succinylglutamic semialdehyde dehydrogenase: MS6_2337.
Step 5: N-Succinyl-L-glutamate => L-Glutamate. N-Succinyl-L-glutamate + H2O <=> L-Glutamate + Succinate (R00411, EC 3.5.1.96). Catalysed by succinylglutamate desuccinylase: MS6_1025.

[Polyamine biosynthesis, arginine => agmatine => putrescine => spermidine (module M00133, partly present)]
Step 1: L-Arginine => Agmatine. L-Arginine <=> Agmatine + CO2 (R00566, EC 4.1.1.19). Catalysed by arginine decarboxylase: MS6_A0857.
Step 2: Agmatine => Putrescine. Agmatine + H2O <=> Putrescine + Urea (R01157, EC 3.5.3.11). Catalysed by agmatinase: MS6_A0856.
Step 3: New starting compound: S-Adenosyl-L-methionine => S-Adenosylmethioninamine. Reaction R00178. No gene is listed for this step.
Step 4: S-Adenosylmethioninamine + Putrescine => Spermidine. Reaction R01920. No gene is listed for this step.

[Further reactions]
- (S)-1-Pyrroline-5-carboxylate <=> L-Proline. L-Proline + NAD+ <=> (S)-1-Pyrroline-5-carboxylate + NADH + H+ (R01248, EC 1.5.1.2). Catalysed by pyrroline-5-carboxylate reductase: MS6_0312.
- L-Ornithine => Putrescine. L-Ornithine <=> Putrescine + CO2 (R00670, EC 4.1.1.17). Catalysed by ornithine decarboxylase: MS6_A1093.
- Putrescine => N-Acetylputrescine. Acetyl-CoA + Putrescine <=> CoA + N-Acetylputrescine (R01154, EC 2.3.1.57). Catalysed by diamine N-acetyltransferase: MS6_A0984.
- L-Aspartate 4-semialdehyde + Putrescine => Carboxyspermidine. Putrescine + L-Aspartate 4-semialdehyde + NADPH + H+ <=> Carboxyspermidine + H2O + NADP+ (R09079, EC 1.5.1.43). Catalysed by carboxynorspermidine synthase: MS6_1406.
- Carboxyspermidine => Spermidine. Carboxyspermidine <=> Spermidine + CO2 (R09081, EC 4.1.1.96). Catalysed by carboxynorspermidine decarboxylase: MS6_1405.
- L-Glutamate 5-semialdehyde => L-Glutamate. L-Glutamate 5-semialdehyde + NAD+ + H2O <=> L-Glutamate + NADH + H+ (R00245, EC 1.2.1.88). Catalysed by RHH-type transcriptional regulator, proline utilization regulon repressor / proline dehydrogenase / delta 1-pyrroline-5-carboxylate dehydrogenase: MS6_A1103.
- (S)-1-Pyrroline-5-carboxylate => L-Glutamate. (S)-1-Pyrroline-5-carboxylate + NAD+ + 2 H2O <=> L-Glutamate + NADH + H+ (R00707, EC 1.2.1.88). Catalysed by RHH-type transcriptional regulator, proline utilization regulon repressor / proline dehydrogenase / delta 1-pyrroline-5-carboxylate dehydrogenase: MS6_A1103.
- L-1-Pyrroline-3-hydroxy-5-carboxylate => Hydroxyproline. Hydroxyproline + NAD+ <=> L-1-Pyrroline-3-hydroxy-5-carboxylate + NADH + H+ (R03291, EC 1.5.1.2). Catalysed by pyrroline-5-carboxylate reductase: MS6_0312.
- L-1-Pyrroline-3-hydroxy-5-carboxylate => Hydroxyproline. Hydroxyproline + NADP+ <=> L-1-Pyrroline-3-hydroxy-5-carboxylate + NADPH + H+ (R03293, EC 1.5.1.2). Catalysed by pyrroline-5-carboxylate reductase: MS6_0312.
- L-4-Hydroxyglutamate semialdehyde => L-erythro-4-Hydroxyglutamate. L-erythro-4-Hydroxyglutamate + NADH + H+ <=> L-4-Hydroxyglutamate semialdehyde + NAD+ + H2O (R05051, EC 1.2.1.88). Catalysed by RHH-type transcriptional regulator, proline utilization regulon repressor / proline dehydrogenase / delta 1-pyrroline-5-carboxylate dehydrogenase: MS6_A1103.
- L-erythro-4-Hydroxyglutamate => (4R)-4-Hydroxy-2-oxoglutarate. L-erythro-4-Hydroxyglutamate + 2-Oxoglutarate <=> (4R)-4-Hydroxy-2-oxoglutarate + L-Glutamate (R05052, EC 2.6.1.1). Catalysed by aspartate aminotransferase: MS6_A0565.
- L-1-Pyrroline-3-hydroxy-5-carboxylate => L-erythro-4-Hydroxyglutamate. L-1-Pyrroline-3-hydroxy-5-carboxylate + NAD+ + 2 H2O <=> L-erythro-4-Hydroxyglutamate + NADH + H+ (R04444, EC 1.2.1.88). Catalysed by RHH-type transcriptional regulator, proline utilization regulon repressor / proline dehydrogenase / delta 1-pyrroline-5-carboxylate dehydrogenase: MS6_A1103.
- L-1-Pyrroline-3-hydroxy-5-carboxylate => L-erythro-4-Hydroxyglutamate. L-1-Pyrroline-3-hydroxy-5-carboxylate + NADP+ + 2 H2O <=> L-erythro-4-Hydroxyglutamate + NADPH + H+ (R04445, EC 1.2.1.88). Catalysed by RHH-type transcriptional regulator, proline utilization regulon repressor / proline dehydrogenase / delta 1-pyrroline-5-carboxylate dehydrogenase: MS6_A1103.
- 1,3-Diaminopropane + L-Aspartate 4-semialdehyde => Carboxynorspermidine. 1,3-Diaminopropane + L-Aspartate 4-semialdehyde + NADPH + H+ <=> Carboxynorspermidine + H2O + NADP+ (R09080, EC 1.5.1.43). Catalysed by carboxynorspermidine synthase: MS6_1406.
- Carboxynorspermidine => Norspermidine. Carboxynorspermidine <=> Norspermidine + CO2 (R09082, EC 4.1.1.96). Catalysed by carboxynorspermidine decarboxylase: MS6_1405.

[Modules complete in this genome]
- Proline biosynthesis, glutamate => proline (M00015)
- Proline degradation, proline => glutamate (M00970)
